Arginine and proline metabolism in an organism or community that the file does not name
Subsystem of model_Cparapsilosis_Clean (Jeong-Ih-Shin/polymicrobial-otitis-gem), a genome-scale metabolic model of an organism or community that the file does not name. It holds 24 reactions and 21 genes.

reaction | equation | compartment | EC | gene rule | PMID
Spermine + Oxygen + H2O => Spermidine + 3-Aminopropanal + Hydrogen peroxide | C00007_Oxygen + C00001 + C00750_Spermine -> C00315_Spermidine + C00027_Hydrogen peroxide + C05665_3-Aminopropanal | cytoplasmic | - | - | -
H2O + Oxygen + Spermidine <=> Hydrogen peroxide + Putrescine + 3-Aminopropanal | C00315_Spermidine + C00007_Oxygen + C00001 <-> C00027_Hydrogen peroxide + C05665_3-Aminopropanal + C00134_Putrescine | cytoplasmic | 1.5.3.17 | CPAR2_701310 | -
S-Adenosylmethioninamine + Putrescine <=> 5'-Methylthioadenosine + Spermidine | C01137_S-Adenosylmethioninamine + C00134_Putrescine <-> C00315_Spermidine + C00080_H+ + C00170_5'-Methylthioadenosine | cytoplasmic | 2.5.1.16 | CPAR2_202700 or CPAR2_406730 | -
Hydroxyproline + NADP+ <=> L-1-Pyrroline-3-hydroxy-5-carboxylate + NADPH + H+ | C01157_Hydroxyproline + C00006_NADP+ <-> C04281_L-1-Pyrroline-3-hydroxy-5-carboxylate + C00005_NADPH + C00080_H+ | cytoplasmic | 1.5.1.2 | CPAR2_402200 | -
L-Glutamate 5-semialdehyde + Orthophosphate + NADP+ => L-Glutamyl 5-phosphate + NADPH + H+ | C00005_NADPH + C00080_H+ + C03287_L-Glutamyl 5-phosphate -> C01165_L-Glutamate 5-semialdehyde + C00009_Orthophosphate + C00006_NADP+ | cytoplasmic | 1.2.1.41 | CPAR2_808960 | -
4-Aminobutyraldehyde + NADP+ + H2O => 4-Aminobutanoate + NADPH + H+ | C00555_4-Aminobutyraldehyde + C00006_NADP+ + C00001 -> C00005_NADPH + C00334_4-Aminobutanoate + C00080_H+ | cytoplasmic | 1.2.1.3 | CPAR2_203980 or CPAR2_109500 or CPAR2_702980 | -
L-Proline + NADP+ <=> (S)-1-Pyrroline-5-carboxylate + NADPH + H+ | C00148_L-Proline + C00006_NADP+ <-> C00005_NADPH + C00080_H+ + C03912_(S)-1-Pyrroline-5-carboxylate | cytoplasmic | 1.5.1.2 | CPAR2_402200 | -
S-Adenosyl-L-methionine + H+ => S-Adenosylmethioninamine + CO2 | C00019_S-Adenosyl-L-methionine + C00080_H+ -> C01137_S-Adenosylmethioninamine + C00011 | cytoplasmic | 4.1.1.50 | CPAR2_303930 | -
L-Proline + NAD+ <=> (S)-1-Pyrroline-5-carboxylate + NADH + H+ | C00148_L-Proline + C00003_NAD+ <-> C00004_NADH + C00080_H+ + C03912_(S)-1-Pyrroline-5-carboxylate | cytoplasmic | 1.5.1.2 | CPAR2_402200 | -
(S)-1-Pyrroline-5-carboxylate + NAD+ + 2 H2O <=> L-Glutamate + NADH + H+ | C00003_NAD+ + C03912_(S)-1-Pyrroline-5-carboxylate + 2 C00001 <-> C00004_NADH + C00080_H+ + C00025_L-Glutamate | cytoplasmic | 1.2.1.88 | CPAR2_101480 | -
Hydroxyproline + NAD+ <=> L-1-Pyrroline-3-hydroxy-5-carboxylate + NADH + H+ | C01157_Hydroxyproline + C00003_NAD+ <-> C04281_L-1-Pyrroline-3-hydroxy-5-carboxylate + C00004_NADH + C00080_H+ | cytoplasmic | 1.5.1.2 | CPAR2_402200 | -
L-1-Pyrroline-3-hydroxy-5-carboxylate + H2O <=> L-4-Hydroxyglutamate semialdehyde | C04281_L-1-Pyrroline-3-hydroxy-5-carboxylate + C00001 <-> C05938_L-4-Hydroxyglutamate semialdehyde | cytoplasmic | - | - | -
ATP + L-Glutamate <=> ADP + L-Glutamyl 5-phosphate | C00002_ATP + C00025_L-Glutamate <-> C00008_ADP + C03287_L-Glutamyl 5-phosphate | cytoplasmic | 2.7.2.11 | CPAR2_200210 | -
L-erythro-4-Hydroxyglutamate + 2-Oxoglutarate <=> (4R)-4-Hydroxy-2-oxoglutarate + L-Glutamate | C00026_2-Oxoglutarate + C05947_L-erythro-4-Hydroxyglutamate <-> C00025_L-Glutamate + C05946_(4R)-4-Hydroxy-2-oxoglutarate | cytoplasmic | 2.6.1.23, 2.6.1.1 | CPAR2_400400 or CPAR2_206490 or CPAR2_701830 | -
L-Ornithine + 2-Oxoglutarate <=> L-Glutamate 5-semialdehyde + L-Glutamate | C00026_2-Oxoglutarate + C00077_L-Ornithine <-> C01165_L-Glutamate 5-semialdehyde + C00025_L-Glutamate | cytoplasmic | 2.6.1.13 | CPAR2_402700 | -
Acetyl-CoA + L-Glutamate 5-semialdehyde <=> CoA + N-Acetyl-L-glutamate 5-semialdehyde | C00024_Acetyl-CoA + C01165_L-Glutamate 5-semialdehyde <-> C00010_CoA + C01250_N-Acetyl-L-glutamate 5-semialdehyde | cytoplasmic | 2.3.1.271 | CPAR2_203180 or CPAR2_203170 | -
H2O + NAD+ + L-Glutamate 5-semialdehyde => NADH + L-Glutamate + H+ | C01165_L-Glutamate 5-semialdehyde + C00003_NAD+ + C00001 -> C00004_NADH + C00080_H+ + C00025_L-Glutamate | cytoplasmic | 1.2.1.88 | CPAR2_101480 | -
Agmatine + H2O => Putrescine + Urea | C00179_Agmatine + C00001 -> C00086_Urea + C00134_Putrescine | cytoplasmic | 3.5.3.11 | CPAR2_602270 or CPAR2_808380 | -
L-Arginine + H2O <=> L-Ornithine + Urea | C00062_L-Arginine + C00001 <-> C00086_Urea + C00077_L-Ornithine | cytoplasmic | 3.5.3.1 | CPAR2_100820 | -
L-Ornithine => Putrescine + CO2 | C00077_L-Ornithine -> C00134_Putrescine + C00011 | cytoplasmic | 4.1.1.17 | CPAR2_110210 | -
(S)-1-Pyrroline-5-carboxylate + NADP+ + 2 H2O <=> L-Glutamate + NADPH + H+ | C03912_(S)-1-Pyrroline-5-carboxylate + 2 C00001 + C00006_NADP+ <-> C00005_NADPH + C00025_L-Glutamate + C00080_H+ | mitochondria | 1.2.1.88 | CPAR2_101480 | -
L-1-Pyrroline-3-hydroxy-5-carboxylate + NADP+ + 2 H2O <=> L-erythro-4-Hydroxyglutamate + NADPH + H+ | 2 C00001 + C04281_L-1-Pyrroline-3-hydroxy-5-carboxylate + C00006_NADP+ <-> C00005_NADPH + C00080_H+ + C05947_L-erythro-4-Hydroxyglutamate | mitochondria | 1.2.1.88 | CPAR2_101480 | -
L-1-Pyrroline-3-hydroxy-5-carboxylate + NAD+ + 2 H2O <=> L-erythro-4-Hydroxyglutamate + NADH + H+ | 2 C00001 + C00003_NAD+ + C04281_L-1-Pyrroline-3-hydroxy-5-carboxylate <-> C00080_H+ + C05947_L-erythro-4-Hydroxyglutamate + C00004_NADH | mitochondria | 1.2.1.88 | CPAR2_101480 | -
(S)-1-Pyrroline-5-carboxylate + NAD+ + 2 H2O <=> L-Glutamate + NADH + H+ | C03912_(S)-1-Pyrroline-5-carboxylate + 2 C00001 + C00003_NAD+ <-> C00025_L-Glutamate + C00080_H+ + C00004_NADH | mitochondria | 1.2.1.88 | CPAR2_101480 | -